model_Lplantarum_diamond_sampler (BioSystemsUM/merlinv4_paper): Monobactam biosynthesis
Organism: Lactiplantibacillus plantarum WCFS1
6 reactions and 6 genes.

1. 2,3,4,5-Tetrahydrodipicolinate + Acetyl-CoA + H2O <=> N-Acetyl-L-2-amino-6-oxopimelate + CoA (R04364__in), EC 2.3.1.89
   H2O + 2,3,4,5-Tetrahydrodipicolinate + Acetyl-CoA <=> N-Acetyl-L-2-amino-6-oxopimelate + CoA  (inside)
   Genes: lp_2264

2. 2,3,4,5-Tetrahydrodipicolinate + NADP+ + H2O <=> (2S,4S)-4-Hydroxy-2,3,4,5-tetrahydrodipicolinate + NADPH + H+ (R04199__in), EC 1.17.1.8
   H2O + 2,3,4,5-Tetrahydrodipicolinate + NADP+ <=> H+ + NADPH + (2S,4S)-4-Hydroxy-2,3,4,5-tetrahydrodipicolinate  (inside)
   Genes: lp_1874

3. 2,3,4,5-Tetrahydrodipicolinate + NAD+ + H2O <=> (2S,4S)-4-Hydroxy-2,3,4,5-tetrahydrodipicolinate + NADH + H+ (R04198__in), EC 1.17.1.8
   H2O + 2,3,4,5-Tetrahydrodipicolinate + NAD+ <=> H+ + NADH + (2S,4S)-4-Hydroxy-2,3,4,5-tetrahydrodipicolinate  (inside)
   Genes: lp_1874

4. L-Aspartate 4-semialdehyde + Pyruvate <=> (2S,4S)-4-Hydroxy-2,3,4,5-tetrahydrodipicolinate + H2O (R10147__in), EC 4.3.3.7
   L-Aspartate 4-semialdehyde + Pyruvate <=> H2O + (2S,4S)-4-Hydroxy-2,3,4,5-tetrahydrodipicolinate  (inside)
   Genes: lp_2123 or lp_2685

5. ATP + L-Aspartate <=> ADP + 4-Phospho-L-aspartate (R00480__in), EC 2.7.2.4
   L-Aspartate + ATP <=> ADP + 4-Phospho-L-aspartate  (inside)
   Genes: lp_0979

6. ATP + Sulfate <=> Diphosphate + Adenylyl sulfate (R00529__in), EC 2.7.7.4
   ATP + Sulfate <=> Diphosphate + Adenylyl sulfate  (inside)
   Genes: lp_1378

Genes: lp_2264, lp_1874, lp_0979, lp_1378, lp_2123, lp_2685